# Fatty acid metabolism - Paenibacillus chitinolyticus
KEGG pathway pchi01212
Organism: Paenibacillus chitinolyticus (Prokaryotes > Bacteria > Bacilli > Paenibacillus)
Genes are placed on KEGG's reference pathway by orthology. The organism may not use every step.
Class: Pathway map

[Fatty acid biosynthesis, elongation (module M00083, complete in this genome)]
1) Acetyl-[acyl-carrier protein] + Malonyl-[acyl-carrier protein] => Acetoacetyl-[acp]. Acetyl-[acyl-carrier protein] + Malonyl-[acyl-carrier protein] <=> Acetoacetyl-[acp] + CO2 + Acyl-carrier protein (R04355, EC 2.3.1.179). Catalysed by 3-oxoacyl-[acyl-carrier-protein] synthase II: PC41400_06620, PC41400_13835, fabF (PC41400_20320), fabF (PC41400_21885).
2) Acetoacetyl-[acp] => (3R)-3-Hydroxybutanoyl-[acyl-carrier protein]. (3R)-3-Hydroxybutanoyl-[acyl-carrier protein] + NADP+ <=> Acetoacetyl-[acp] + NADPH + H+ (R04533, EC 1.1.1.100). Catalysed by 3-oxoacyl-[acyl-carrier protein] reductase: PC41400_01255, PC41400_01385, PC41400_01460, PC41400_06635, PC41400_09525, PC41400_15425, PC41400_15995, PC41400_16095, PC41400_19580, PC41400_21100, PC41400_21895, fabG (PC41400_25545).
3) (3R)-3-Hydroxybutanoyl-[acyl-carrier protein] => But-2-enoyl-[acyl-carrier protein]. (3R)-3-Hydroxybutanoyl-[acyl-carrier protein] <=> But-2-enoyl-[acyl-carrier protein] + H2O (R04428, EC 4.2.1.59). Catalysed by 3-hydroxyacyl-[acyl-carrier-protein] dehydratase: fabZ (PC41400_02560), PC41400_06540, PC41400_06545.
4) But-2-enoyl-[acyl-carrier protein] => Butyryl-[acp]. Butyryl-[acp] + NAD+ <=> But-2-enoyl-[acyl-carrier protein] + NADH + H+ (R04429, EC 1.3.1.9). Catalysed by enoyl-[acyl-carrier protein] reductase I: PC41400_27540. Alternatively: Butyryl-[acp] + NADP+ <=> But-2-enoyl-[acyl-carrier protein] + NADPH + H+ (R04430, EC 1.3.1.10). Catalysed by enoyl-[acyl-carrier protein] reductase I: PC41400_27540.
5) Butyryl-[acp] + Malonyl-[acyl-carrier protein] => 3-Oxohexanoyl-[acp]. Butyryl-[acp] + Malonyl-[acyl-carrier protein] <=> 3-Oxohexanoyl-[acp] + CO2 + Acyl-carrier protein (R04952, EC 2.3.1.179). Catalysed by 3-oxoacyl-[acyl-carrier-protein] synthase II: PC41400_06620, PC41400_13835, fabF.
6) 3-Oxohexanoyl-[acp] => (3R)-3-Hydroxyhexanoyl-[acyl-carrier protein]. (3R)-3-Hydroxyhexanoyl-[acyl-carrier protein] + NADP+ <=> 3-Oxohexanoyl-[acp] + NADPH + H+ (R04953, EC 1.1.1.100). Catalysed by 3-oxoacyl-[acyl-carrier protein] reductase: PC41400_01255, PC41400_01385, PC41400_01460, PC41400_06635, PC41400_09525, PC41400_15425, PC41400_15995, PC41400_16095, PC41400_19580, PC41400_21100, PC41400_21895, fabG.
7) (3R)-3-Hydroxyhexanoyl-[acyl-carrier protein] => trans-Hex-2-enoyl-[acp]. (3R)-3-Hydroxyhexanoyl-[acyl-carrier protein] <=> trans-Hex-2-enoyl-[acp] + H2O (R04954, EC 4.2.1.59). Catalysed by 3-hydroxyacyl-[acyl-carrier-protein] dehydratase: fabZ, PC41400_06540, PC41400_06545.
8) trans-Hex-2-enoyl-[acp] => Hexanoyl-[acp]. Hexanoyl-[acp] + NAD+ <=> trans-Hex-2-enoyl-[acp] + NADH + H+ (R04955, EC 1.3.1.9). Catalysed by enoyl-[acyl-carrier protein] reductase I: PC41400_27540. Alternatively: Hexanoyl-[acp] + NADP+ <=> trans-Hex-2-enoyl-[acp] + NADPH + H+ (R04956, EC 1.3.1.10). Catalysed by enoyl-[acyl-carrier protein] reductase I: PC41400_27540.
9) Hexanoyl-[acp] + Malonyl-[acyl-carrier protein] => 3-Oxooctanoyl-[acp]. Hexanoyl-[acp] + Malonyl-[acyl-carrier protein] <=> 3-Oxooctanoyl-[acp] + CO2 + Acyl-carrier protein (R04957, EC 2.3.1.179). Catalysed by 3-oxoacyl-[acyl-carrier-protein] synthase II: PC41400_06620, PC41400_13835, fabF.
10) 3-Oxooctanoyl-[acp] => (3R)-3-Hydroxyoctanoyl-[acyl-carrier protein]. (3R)-3-Hydroxyoctanoyl-[acyl-carrier protein] + NADP+ <=> 3-Oxooctanoyl-[acp] + NADPH + H+ (R04536, EC 1.1.1.100). Catalysed by 3-oxoacyl-[acyl-carrier protein] reductase: PC41400_01255, PC41400_01385, PC41400_01460, PC41400_06635, PC41400_09525, PC41400_15425, PC41400_15995, PC41400_16095, PC41400_19580, PC41400_21100, PC41400_21895, fabG.
11) (3R)-3-Hydroxyoctanoyl-[acyl-carrier protein] => trans-Oct-2-enoyl-[acp]. (3R)-3-Hydroxyoctanoyl-[acyl-carrier protein] <=> trans-Oct-2-enoyl-[acp] + H2O (R04537, EC 4.2.1.59). Catalysed by 3-hydroxyacyl-[acyl-carrier-protein] dehydratase: fabZ, PC41400_06540, PC41400_06545.
12) trans-Oct-2-enoyl-[acp] => Octanoyl-[acp]. Octanoyl-[acp] + NAD+ <=> trans-Oct-2-enoyl-[acp] + NADH + H+ (R04958, EC 1.3.1.9). Catalysed by enoyl-[acyl-carrier protein] reductase I: PC41400_27540. Alternatively: Octanoyl-[acp] + NADP+ <=> trans-Oct-2-enoyl-[acp] + NADPH + H+ (R04959, EC 1.3.1.10). Catalysed by enoyl-[acyl-carrier protein] reductase I: PC41400_27540.
13) Octanoyl-[acp] + Malonyl-[acyl-carrier protein] => 3-Oxodecanoyl-[acp]. Octanoyl-[acp] + Malonyl-[acyl-carrier protein] <=> 3-Oxodecanoyl-[acp] + CO2 + Acyl-carrier protein (R04960, EC 2.3.1.179). Catalysed by 3-oxoacyl-[acyl-carrier-protein] synthase II: PC41400_06620, PC41400_13835, fabF.
14) 3-Oxodecanoyl-[acp] => (3R)-3-Hydroxydecanoyl-[acyl-carrier protein]. (3R)-3-Hydroxydecanoyl-[acyl-carrier protein] + NADP+ <=> 3-Oxodecanoyl-[acp] + NADPH (R04534, EC 1.1.1.100). Catalysed by 3-oxoacyl-[acyl-carrier protein] reductase: PC41400_01255, PC41400_01385, PC41400_01460, PC41400_06635, PC41400_09525, PC41400_15425, PC41400_15995, PC41400_16095, PC41400_19580, PC41400_21100, PC41400_21895, fabG.
15) (3R)-3-Hydroxydecanoyl-[acyl-carrier protein] => trans-Dec-2-enoyl-[acp]. (3R)-3-Hydroxydecanoyl-[acyl-carrier protein] <=> trans-Dec-2-enoyl-[acp] + H2O (R04535, EC 4.2.1.59). Catalysed by 3-hydroxyacyl-[acyl-carrier-protein] dehydratase: fabZ, PC41400_06540, PC41400_06545.
16) trans-Dec-2-enoyl-[acp] => Decanoyl-[acp]. Decanoyl-[acp] + NAD+ <=> trans-Dec-2-enoyl-[acp] + NADH + H+ (R04961, EC 1.3.1.9). Catalysed by enoyl-[acyl-carrier protein] reductase I: PC41400_27540. Alternatively: Decanoyl-[acp] + NADP+ <=> trans-Dec-2-enoyl-[acp] + NADPH + H+ (R04962, EC 1.3.1.10). Catalysed by enoyl-[acyl-carrier protein] reductase I: PC41400_27540.
17) Decanoyl-[acp] + Malonyl-[acyl-carrier protein] => 3-Oxododecanoyl-[acp]. Decanoyl-[acp] + Malonyl-[acyl-carrier protein] <=> 3-Oxododecanoyl-[acp] + CO2 + Acyl-carrier protein (R04963, EC 2.3.1.179). Catalysed by 3-oxoacyl-[acyl-carrier-protein] synthase II: PC41400_06620, PC41400_13835, fabF.
18) 3-Oxododecanoyl-[acp] => (3R)-3-Hydroxydodecanoyl-[acyl-carrier protein]. (3R)-3-Hydroxydodecanoyl-[acyl-carrier protein] + NADP+ <=> 3-Oxododecanoyl-[acp] + NADPH + H+ (R04964, EC 1.1.1.100). Catalysed by 3-oxoacyl-[acyl-carrier protein] reductase: PC41400_01255, PC41400_01385, PC41400_01460, PC41400_06635, PC41400_09525, PC41400_15425, PC41400_15995, PC41400_16095, PC41400_19580, PC41400_21100, PC41400_21895, fabG.
19) (3R)-3-Hydroxydodecanoyl-[acyl-carrier protein] => trans-Dodec-2-enoyl-[acp]. (3R)-3-Hydroxydodecanoyl-[acyl-carrier protein] <=> trans-Dodec-2-enoyl-[acp] + H2O (R04965, EC 4.2.1.59). Catalysed by 3-hydroxyacyl-[acyl-carrier-protein] dehydratase: fabZ, PC41400_06540, PC41400_06545.
20) trans-Dodec-2-enoyl-[acp] => Dodecanoyl-[acyl-carrier protein]. Dodecanoyl-[acyl-carrier protein] + NAD+ <=> trans-Dodec-2-enoyl-[acp] + NADH + H+ (R04724, EC 1.3.1.9). Catalysed by enoyl-[acyl-carrier protein] reductase I: PC41400_27540. Alternatively: Dodecanoyl-[acyl-carrier protein] + NADP+ <=> trans-Dodec-2-enoyl-[acp] + NADPH + H+ (R04725, EC 1.3.1.10). Catalysed by enoyl-[acyl-carrier protein] reductase I: PC41400_27540.
21) Dodecanoyl-[acyl-carrier protein] + Malonyl-[acyl-carrier protein] => 3-Oxotetradecanoyl-[acp]. Dodecanoyl-[acyl-carrier protein] + Malonyl-[acyl-carrier protein] <=> 3-Oxotetradecanoyl-[acp] + CO2 + Acyl-carrier protein (R04726, EC 2.3.1.179). Catalysed by 3-oxoacyl-[acyl-carrier-protein] synthase II: PC41400_06620, PC41400_13835, fabF.
22) 3-Oxotetradecanoyl-[acp] => (3R)-3-Hydroxytetradecanoyl-[acyl-carrier protein]. (3R)-3-Hydroxytetradecanoyl-[acyl-carrier protein] + NADP+ <=> 3-Oxotetradecanoyl-[acp] + NADPH + H+ (R04566, EC 1.1.1.100). Catalysed by 3-oxoacyl-[acyl-carrier protein] reductase: PC41400_01255, PC41400_01385, PC41400_01460, PC41400_06635, PC41400_09525, PC41400_15425, PC41400_15995, PC41400_16095, PC41400_19580, PC41400_21100, PC41400_21895, fabG.
23) (3R)-3-Hydroxytetradecanoyl-[acyl-carrier protein] => trans-Tetradec-2-enoyl-[acp]. (3R)-3-Hydroxytetradecanoyl-[acyl-carrier protein] <=> trans-Tetradec-2-enoyl-[acp] + H2O (R04568, EC 4.2.1.59). Catalysed by 3-hydroxyacyl-[acyl-carrier-protein] dehydratase: fabZ, PC41400_06540, PC41400_06545.
24) trans-Tetradec-2-enoyl-[acp] => Tetradecanoyl-[acp]. Tetradecanoyl-[acp] + NAD+ <=> trans-Tetradec-2-enoyl-[acp] + NADH + H+ (R04966, EC 1.3.1.9). Catalysed by enoyl-[acyl-carrier protein] reductase I: PC41400_27540. Alternatively: Tetradecanoyl-[acp] + NADP+ <=> trans-Tetradec-2-enoyl-[acp] + NADPH + H+ (R04967, EC 1.3.1.10). Catalysed by enoyl-[acyl-carrier protein] reductase I: PC41400_27540.
25) Tetradecanoyl-[acp] + Malonyl-[acyl-carrier protein] => 3-Oxohexadecanoyl-[acp]. Tetradecanoyl-[acp] + Malonyl-[acyl-carrier protein] <=> 3-Oxohexadecanoyl-[acp] + CO2 + Acyl-carrier protein (R04968, EC 2.3.1.179). Catalysed by 3-oxoacyl-[acyl-carrier-protein] synthase II: PC41400_06620, PC41400_13835, fabF.
26) 3-Oxohexadecanoyl-[acp] => (3R)-3-Hydroxypalmitoyl-[acyl-carrier protein]. (3R)-3-Hydroxypalmitoyl-[acyl-carrier protein] + NADP+ <=> 3-Oxohexadecanoyl-[acp] + NADPH + H+ (R04543, EC 1.1.1.100). Catalysed by 3-oxoacyl-[acyl-carrier protein] reductase: PC41400_01255, PC41400_01385, PC41400_01460, PC41400_06635, PC41400_09525, PC41400_15425, PC41400_15995, PC41400_16095, PC41400_19580, PC41400_21100, PC41400_21895, fabG.
27) (3R)-3-Hydroxypalmitoyl-[acyl-carrier protein] => trans-Hexadec-2-enoyl-[acp]. (3R)-3-Hydroxypalmitoyl-[acyl-carrier protein] <=> trans-Hexadec-2-enoyl-[acp] + H2O (R04544, EC 4.2.1.59). Catalysed by 3-hydroxyacyl-[acyl-carrier-protein] dehydratase: fabZ, PC41400_06540, PC41400_06545.
28) trans-Hexadec-2-enoyl-[acp] => Hexadecanoyl-[acp]. Hexadecanoyl-[acp] + NAD+ <=> trans-Hexadec-2-enoyl-[acp] + NADH + H+ (R04969, EC 1.3.1.9). Catalysed by enoyl-[acyl-carrier protein] reductase I: PC41400_27540. Alternatively: Hexadecanoyl-[acp] + NADP+ <=> trans-Hexadec-2-enoyl-[acp] + NADPH + H+ (R04970, EC 1.3.1.10). Catalysed by enoyl-[acyl-carrier protein] reductase I: PC41400_27540.

[Fatty acid biosynthesis, initiation (module M00082, complete in this genome)]
1) Acetyl-CoA => Malonyl-CoA. ATP + Acetyl-CoA + HCO3- <=> ADP + Orthophosphate + Malonyl-CoA (R00742, EC 6.4.1.2). Catalysed by acetyl-CoA carboxylase, biotin carboxylase subunit: accC (PC41400_11155); acetyl-CoA carboxylase carboxyl transferase subunit alpha: PC41400_08685; acetyl-CoA carboxylase carboxyl transferase subunit beta: PC41400_08680; acetyl-CoA carboxylase biotin carboxyl carrier protein: accB (PC41400_11150).
2) Malonyl-CoA => Malonyl-[acyl-carrier protein]. Malonyl-CoA + Acyl-carrier protein <=> CoA + Malonyl-[acyl-carrier protein] (R01626, EC 2.3.1.39). Catalysed by [acyl-carrier-protein] S-malonyltransferase: PC41400_13830, fabD (PC41400_13840), fabD (PC41400_14110), fabD (PC41400_17290), fabD (PC41400_21900).
3) From the substrate of step 1: Acetyl-CoA => Acetyl-[acyl-carrier protein]. Reaction R01624. No gene is listed for this step.
4) Acetyl-[acyl-carrier protein] + Malonyl-[acyl-carrier protein] => Acetoacetyl-[acp]. Reaction R04355 (PC41400_06620, PC41400_13835, fabF), as in step 1 of module M00083.
  Alternative to steps 3-4: Acetyl-CoA + Malonyl-[acyl-carrier protein] => Acetoacetyl-[acp]. Acetyl-CoA + Malonyl-[acyl-carrier protein] <=> Acetoacetyl-[acp] + CoA + CO2 (R10707, EC 2.3.1.180). Catalysed by 3-oxoacyl-[acyl-carrier-protein] synthase III: PC41400_20060, PC41400_21905, PC41400_24975.

[Further reactions]
  (S)-3-Hydroxyhexadecanoyl-CoA <=> 3-Oxopalmitoyl-CoA. (S)-3-Hydroxyhexadecanoyl-CoA + NAD+ <=> 3-Oxopalmitoyl-CoA + NADH + H+ (R04737, EC 1.1.1.35). Catalysed by 3-hydroxyacyl-CoA dehydrogenase: PC41400_20880.
  3-Oxopalmitoyl-CoA <=> Tetradecanoyl-CoA + Acetyl-CoA. Tetradecanoyl-CoA + Acetyl-CoA <=> CoA + 3-Oxopalmitoyl-CoA (R03991, EC 2.3.1.16). Catalysed by acetyl-CoA acyltransferase: PC41400_20875.
  (S)-3-Hydroxytetradecanoyl-CoA <=> 3-Oxotetradecanoyl-CoA. (S)-3-Hydroxytetradecanoyl-CoA + NAD+ <=> 3-Oxotetradecanoyl-CoA + NADH (R04739, EC 1.1.1.35). Catalysed by 3-hydroxyacyl-CoA dehydrogenase: PC41400_20880.
  3-Oxotetradecanoyl-CoA <=> Lauroyl-CoA + Acetyl-CoA. Lauroyl-CoA + Acetyl-CoA <=> CoA + 3-Oxotetradecanoyl-CoA (R03858, EC 2.3.1.16). Catalysed by acetyl-CoA acyltransferase: PC41400_20875.
  (S)-3-Hydroxydodecanoyl-CoA <=> 3-Oxododecanoyl-CoA. (S)-3-Hydroxydodecanoyl-CoA + NAD+ <=> 3-Oxododecanoyl-CoA + NADH + H+ (R04741, EC 1.1.1.35). Catalysed by 3-hydroxyacyl-CoA dehydrogenase: PC41400_20880.
  3-Oxododecanoyl-CoA <=> Decanoyl-CoA + Acetyl-CoA. Decanoyl-CoA + Acetyl-CoA <=> CoA + 3-Oxododecanoyl-CoA (R04742, EC 2.3.1.16). Catalysed by acetyl-CoA acyltransferase: PC41400_20875.
  (S)-Hydroxydecanoyl-CoA <=> 3-Oxodecanoyl-CoA. (S)-Hydroxydecanoyl-CoA + NAD+ <=> 3-Oxodecanoyl-CoA + NADH + H+ (R04743, EC 1.1.1.35). Catalysed by 3-hydroxyacyl-CoA dehydrogenase: PC41400_20880.
  3-Oxodecanoyl-CoA <=> Octanoyl-CoA + Acetyl-CoA. Octanoyl-CoA + Acetyl-CoA <=> CoA + 3-Oxodecanoyl-CoA (R03778, EC 2.3.1.16). Catalysed by acetyl-CoA acyltransferase: PC41400_20875.
  (S)-3-Hydroxyoctanoyl-CoA <=> 3-Oxooctanoyl-CoA. (S)-3-Hydroxyoctanoyl-CoA + NAD+ <=> 3-Oxooctanoyl-CoA + NADH + H+ (R04745, EC 1.1.1.35). Catalysed by 3-hydroxyacyl-CoA dehydrogenase: PC41400_20880.
  3-Oxooctanoyl-CoA <=> Hexanoyl-CoA + Acetyl-CoA. Hexanoyl-CoA + Acetyl-CoA <=> CoA + 3-Oxooctanoyl-CoA (R04747, EC 2.3.1.16). Catalysed by acetyl-CoA acyltransferase: PC41400_20875.
  (S)-Hydroxyhexanoyl-CoA <=> 3-Oxohexanoyl-CoA. (S)-Hydroxyhexanoyl-CoA + NAD+ <=> 3-Oxohexanoyl-CoA + NADH + H+ (R04748, EC 1.1.1.35). Catalysed by 3-hydroxyacyl-CoA dehydrogenase: PC41400_20880.
  3-Oxohexanoyl-CoA <=> Butanoyl-CoA + Acetyl-CoA. Acetyl-CoA + Butanoyl-CoA <=> CoA + 3-Oxohexanoyl-CoA (R01177, EC 2.3.1.16, 2.3.1.9). Catalysed by acetyl-CoA C-acetyltransferase: PC41400_26940; acetyl-CoA acyltransferase: PC41400_20875.
  (S)-3-Hydroxybutanoyl-CoA <=> Acetoacetyl-CoA. (S)-3-Hydroxybutanoyl-CoA + NAD+ <=> Acetoacetyl-CoA + NADH + H+ (R01975, EC 1.1.1.35). Catalysed by 3-hydroxyacyl-CoA dehydrogenase: PC41400_20880.
  Acetoacetyl-CoA <=> Acetyl-CoA. 2 Acetyl-CoA <=> CoA + Acetoacetyl-CoA (R00238, EC 2.3.1.16, 2.3.1.9). Catalysed by acetyl-CoA C-acetyltransferase: PC41400_26940; acetyl-CoA acyltransferase: PC41400_20875.
  Hexadecanoic acid => Palmitoyl-CoA. ATP + Hexadecanoic acid + CoA <=> AMP + Palmitoyl-CoA + Diphosphate (R01280, EC 6.2.1.3). Catalysed by long-chain-fatty-acid---CoA ligase: PC41400_06585, PC41400_07750, PC41400_20860.
  Hexadecanoyl-[acp] => 3-Oxostearoyl-[acp]. Hexadecanoyl-[acp] + Malonyl-[acyl-carrier protein] <=> 3-Oxostearoyl-[acp] + Acyl-carrier protein + CO2 (R07762, EC 2.3.1.179). Catalysed by 3-oxoacyl-[acyl-carrier-protein] synthase II: PC41400_06620, PC41400_13835, fabF.
  3-Oxostearoyl-[acp] => (3R)-3-Hydroxyoctadecanoyl-[acyl-carrier protein]. 3-Oxostearoyl-[acp] + NADPH + H+ <=> (3R)-3-Hydroxyoctadecanoyl-[acyl-carrier protein] + NADP+ (R07763, EC 1.1.1.100). Catalysed by 3-oxoacyl-[acyl-carrier protein] reductase: PC41400_01255, PC41400_01385, PC41400_01460, PC41400_06635, PC41400_09525, PC41400_15425, PC41400_15995, PC41400_16095, PC41400_19580, PC41400_21100, PC41400_21895, fabG.
  (3R)-3-Hydroxyoctadecanoyl-[acyl-carrier protein] => (2E)-Octadecenoyl-[acp]. (3R)-3-Hydroxyoctadecanoyl-[acyl-carrier protein] <=> (2E)-Octadecenoyl-[acp] + H2O (R07764, EC 2.3.1.-, 4.2.1.-). Catalysed by 3-hydroxyacyl-[acyl-carrier-protein] dehydratase: fabZ, PC41400_06540, PC41400_06545.
  (2E)-Octadecenoyl-[acp] => Octadecanoyl-[acyl-carrier protein]. (2E)-Octadecenoyl-[acp] + NADH + H+ <=> Octadecanoyl-[acyl-carrier protein] + NAD+ (R07765, EC 1.3.1.9). Catalysed by enoyl-[acyl-carrier protein] reductase I: PC41400_27540.

[Modules complete in this genome]
  beta-Oxidation, acyl-CoA synthesis (M00086)
  Fatty acid biosynthesis, initiation (M00082)
  Fatty acid biosynthesis, elongation (M00083)
